A KEGG organism pathway
Organism: Streptococcus anginosus C1051 (Prokaryotes > Bacteria > Bacilli > Streptococcus)
Derived from the reference map by orthology, which does not show that the pathway is active here.

## Reaction sequence 1
(1) UMP <=> UDP. ATP + UMP <=> ADP + UDP (R00158, EC 2.7.4.22). Catalysed by uridylate kinase: pyrH (SAIN_0531).
(2) UDP <=> UTP. ATP + UDP <=> ADP + UTP (R00156, EC 2.7.4.6). Catalysed by nucleoside-diphosphate kinase: ndk (SAIN_0785).
(3) UTP => CTP. ATP + UTP + Ammonia <=> ADP + Orthophosphate + CTP (R00571, EC 6.3.4.2). Catalysed by CTP synthase: pyrG (SAIN_1459). Alternatively: ATP + UTP + L-Glutamine + H2O <=> ADP + Orthophosphate + CTP + L-Glutamate (R00573, EC 6.3.4.2). Catalysed by CTP synthase: pyrG.
(4) CTP <=> CDP. ATP + CDP <=> ADP + CTP (R00570, EC 2.7.4.6). Catalysed by nucleoside-diphosphate kinase: ndk.

## Reaction sequence 2
(1) Pantothenate => D-4'-Phosphopantothenate. ATP + Pantothenate <=> ADP + D-4'-Phosphopantothenate (R03018, EC 2.7.1.33). Catalysed by type I pantothenate kinase: coaA (SAIN_1018).
(2) D-4'-Phosphopantothenate => (R)-4'-Phosphopantothenoyl-L-cysteine. CTP + D-4'-Phosphopantothenate + L-Cysteine <=> CMP + Diphosphate + (R)-4'-Phosphopantothenoyl-L-cysteine (R04231, EC 6.3.2.5). Catalysed by phosphopantothenate---cysteine ligase (CTP): coaB (SAIN_1087).
(3) (R)-4'-Phosphopantothenoyl-L-cysteine => Pantetheine 4'-phosphate. (R)-4'-Phosphopantothenoyl-L-cysteine <=> Pantetheine 4'-phosphate + CO2 (R03269, EC 4.1.1.36). Catalysed by phosphopantothenoylcysteine decarboxylase: coaC (SAIN_1088).
(4) Pantetheine 4'-phosphate => Dephospho-CoA. ATP + Pantetheine 4'-phosphate <=> Diphosphate + Dephospho-CoA (R03035, EC 2.7.7.3). Catalysed by pantetheine-phosphate adenylyltransferase: coaD (SAIN_0427).
(5) Dephospho-CoA => CoA. ATP + Dephospho-CoA <=> ADP + CoA (R00130, EC 2.7.1.24). Catalysed by dephospho-CoA kinase: coaE (SAIN_0859).

## Reaction sequence 3
(1) IMP => N6-(1,2-Dicarboxyethyl)-AMP. GTP + IMP + L-Aspartate <=> GDP + Orthophosphate + N6-(1,2-Dicarboxyethyl)-AMP (R01135, EC 6.3.4.4). Catalysed by adenylosuccinate synthase: purA (SAIN_1656).
(2) N6-(1,2-Dicarboxyethyl)-AMP => AMP. N6-(1,2-Dicarboxyethyl)-AMP <=> Fumarate + AMP (R01083, EC 4.3.2.2). Catalysed by adenylosuccinate lyase: purB (SAIN_0059).
(3) AMP => ADP. ATP + AMP <=> 2 ADP (R00127, EC 2.7.4.3). Catalysed by adenylate kinase: adk (SAIN_1678).
(4) ADP => ATP. ATP + NDP <=> ADP + Nucleoside triphosphate (R00331, EC 2.7.4.6). Catalysed by nucleoside-diphosphate kinase: ndk.

## Reaction sequence 4
(1) Tetrahydrofolate => 5,10-Methylenetetrahydrofolate. 5,10-Methylenetetrahydrofolate + Glycine + H2O <=> Tetrahydrofolate + L-Serine (R00945, EC 2.1.2.1). Catalysed by glycine hydroxymethyltransferase: glyA (SAIN_0937).
(2) 5,10-Methylenetetrahydrofolate <=> 5,10-Methenyltetrahydrofolate. 5,10-Methylenetetrahydrofolate + NADP+ <=> 5,10-Methenyltetrahydrofolate + NADPH (R01220, EC 1.5.1.5). Catalysed by methylenetetrahydrofolate dehydrogenase (NADP+) / methenyltetrahydrofolate cyclohydrolase: folD (SAIN_1309).
(3) 5,10-Methenyltetrahydrofolate <=> 10-Formyltetrahydrofolate. 5,10-Methenyltetrahydrofolate + H2O <=> 10-Formyltetrahydrofolate + H+ (R01655, EC 3.5.4.9). Catalysed by methylenetetrahydrofolate dehydrogenase (NADP+) / methenyltetrahydrofolate cyclohydrolase: folD.
(4) 10-Formyltetrahydrofolate => Tetrahydrofolate. Tetrahydrofolate + Formate + ATP <=> ADP + Orthophosphate + 10-Formyltetrahydrofolate (R00943, EC 6.3.4.3). Catalysed by formate--tetrahydrofolate ligase: fhs (SAIN_1086).

## Reaction sequence 5
(1) L-Glutamine => Carbamoyl phosphate. 2 ATP + L-Glutamine + HCO3- + H2O <=> 2 ADP + Orthophosphate + L-Glutamate + Carbamoyl phosphate (R00575, EC 6.3.5.5). Catalysed by carbamoyl-phosphate synthase large subunit: carB (SAIN_0793); carbamoyl-phosphate synthase small subunit: carA (SAIN_0792).
(2) Carbamoyl phosphate => N-Carbamoyl-L-aspartate. Carbamoyl phosphate + L-Aspartate <=> Orthophosphate + N-Carbamoyl-L-aspartate (R01397, EC 2.1.3.2). Catalysed by aspartate carbamoyltransferase catalytic subunit: pyrB (SAIN_0791).
(3) N-Carbamoyl-L-aspartate => (S)-Dihydroorotate. (S)-Dihydroorotate + H2O <=> N-Carbamoyl-L-aspartate (R01993, EC 3.5.2.3). Catalysed by dihydroorotase: pyrC (SAIN_0873).
(4) (S)-Dihydroorotate => Orotate. (S)-Dihydroorotate + Fumarate <=> Orotate + Succinate (R01867, EC 1.3.98.1). Catalysed by dihydroorotate dehydrogenase (fumarate): pyrDa (SAIN_1602). Alternatively: (S)-Dihydroorotate + NAD+ <=> Orotate + H+ + NADH (R01869, EC 1.3.1.14). Catalysed by dihydroorotate dehydrogenase electron transfer subunit: SAIN_0799; dihydroorotate dehydrogenase (NAD+) catalytic subunit: pyrD (SAIN_0800).
(5) Orotate + 5-Phospho-alpha-D-ribose 1-diphosphate => Orotidine 5'-phosphate. Orotidine 5'-phosphate + Diphosphate <=> Orotate + 5-Phospho-alpha-D-ribose 1-diphosphate (R01870, EC 2.4.2.10). Catalysed by orotate phosphoribosyltransferase: pyrE (SAIN_0838).
(6) Orotidine 5'-phosphate => UMP. Orotidine 5'-phosphate <=> UMP + CO2 (R00965, EC 4.1.1.23). Catalysed by orotidine-5'-phosphate decarboxylase: pyrF (SAIN_0836).

## Reaction sequence 6 (genes listed for only part of it)
(1) Malonyl-[acyl-carrier protein] => Malonyl-[acp] methyl ester. Reaction R09543. No gene is listed for this step.
(2) Malonyl-[acp] methyl ester => 3-Ketoglutaryl-[acp] methyl ester. Malonyl-[acp] methyl ester + Malonyl-[acyl-carrier protein] <=> 3-Ketoglutaryl-[acp] methyl ester + CO2 + Acyl-carrier protein (R10115, EC 2.3.1.179). Catalysed by 3-oxoacyl-[acyl-carrier-protein] synthase II: fabF (SAIN_0264).
(3) 3-Ketoglutaryl-[acp] methyl ester => 3-Hydroxyglutaryl-[acp] methyl ester. 3-Ketoglutaryl-[acp] methyl ester + NADPH + H+ <=> 3-Hydroxyglutaryl-[acp] methyl ester + NADP+ (R10116, EC 1.1.1.100). Catalysed by 3-oxoacyl-[acyl-carrier protein] reductase: fabG (SAIN_0263), fabG1 (SAIN_0512).
(4) 3-Hydroxyglutaryl-[acp] methyl ester => Enoylglutaryl-[acp] methyl ester. 3-Hydroxyglutaryl-[acp] methyl ester <=> Enoylglutaryl-[acp] methyl ester + H2O (R10117, EC 4.2.1.59). Catalysed by 3-hydroxyacyl-[acyl-carrier-protein] dehydratase: fabZ (SAIN_0266).
(5) Enoylglutaryl-[acp] methyl ester => Glutaryl-[acp] methyl ester. Reaction R10118. No gene is listed for this step.
(6) Glutaryl-[acp] methyl ester => 3-Ketopimeloyl-[acp] methyl ester. Glutaryl-[acp] methyl ester + Malonyl-[acyl-carrier protein] <=> 3-Ketopimeloyl-[acp] methyl ester + CO2 + Acyl-carrier protein (R10119, EC 2.3.1.179). Catalysed by 3-oxoacyl-[acyl-carrier-protein] synthase II: fabF.
(7) 3-Ketopimeloyl-[acp] methyl ester => 3-Hydroxypimeloyl-[acp] methyl ester. 3-Ketopimeloyl-[acp] methyl ester + NADPH + H+ <=> 3-Hydroxypimeloyl-[acp] methyl ester + NADP+ (R10120, EC 1.1.1.100). Catalysed by 3-oxoacyl-[acyl-carrier protein] reductase: fabG, fabG1.
(8) 3-Hydroxypimeloyl-[acp] methyl ester => Enoylpimeloyl-[acp] methyl ester. 3-Hydroxypimeloyl-[acp] methyl ester <=> Enoylpimeloyl-[acp] methyl ester + H2O (R10121, EC 4.2.1.59). Catalysed by 3-hydroxyacyl-[acyl-carrier-protein] dehydratase: fabZ.
(9) Enoylpimeloyl-[acp] methyl ester => Pimeloyl-[acyl-carrier protein] methyl ester. Reaction R10122. No gene is listed for this step.
(10) Pimeloyl-[acyl-carrier protein] methyl ester => Pimeloyl-[acyl-carrier protein]. Reaction R09725. No gene is listed for this step.

## Further reactions
* L-Glutamate => L-Glutamyl-tRNA(Glu). tRNA(Glu) + L-Glutamate + ATP <=> L-Glutamyl-tRNA(Glu) + Diphosphate + AMP (R05578, EC 6.1.1.24). Catalysed by nondiscriminating glutamyl-tRNA synthetase: gltX (SAIN_0179).
* 5-Amino-6-(5'-phospho-D-ribitylamino)uracil => 5-Amino-6-(1-D-ribitylamino)uracil. 5-Amino-6-(5'-phospho-D-ribitylamino)uracil + H2O <=> 5-Amino-6-(1-D-ribitylamino)uracil + Orthophosphate (R07280, EC 3.1.3.104). Catalysed by 5-amino-6-(5-phospho-D-ribitylamino)uracil phosphatase: SAIN_0276.
* Riboflavin => FMN. ATP + Riboflavin <=> ADP + FMN (R00549, EC 2.7.1.26). Catalysed by riboflavin kinase / FMN adenylyltransferase: ribF (SAIN_1126).
* FMN => FAD. ATP + FMN <=> Diphosphate + FAD (R00161, EC 2.7.7.2). Catalysed by riboflavin kinase / FMN adenylyltransferase: ribF.
* Adenylyl-[sulfur-carrier protein] => Thiocarboxy-[sulfur-carrier protein]. [Enzyme]-S-sulfanylcysteine + Adenylyl-[sulfur-carrier protein] + Reduced acceptor <=> AMP + Thiocarboxy-[sulfur-carrier protein] + [Enzyme]-cysteine + Acceptor (R07461, EC 2.8.1.4). Catalysed by tRNA uracil 4-sulfurtransferase: thiI (SAIN_0744).
* Nicotinate D-ribonucleotide => Deamino-NAD+. ATP + Nicotinate D-ribonucleotide <=> Diphosphate + Deamino-NAD+ (R03005, EC 2.7.7.18). Catalysed by nicotinate-nucleotide adenylyltransferase: nadD (SAIN_1415).
* Deamino-NAD+ => NAD+. ATP + Deamino-NAD+ + Ammonia <=> AMP + Diphosphate + NAD+ (R00189, EC 6.3.1.5). Catalysed by NAD+ synthase: nadE (SAIN_0349).
* D-Fructose 6-phosphate => D-Mannose 6-phosphate. D-Mannose 6-phosphate <=> D-Fructose 6-phosphate (R00772, EC 5.3.1.8). Catalysed by mannose-6-phosphate isomerase: manA (SAIN_1437).
* Dihydropteroate => Dihydrofolate. ATP + Dihydropteroate + L-Glutamate <=> ADP + Orthophosphate + Dihydrofolate (R02237, EC 6.3.2.12, 6.3.2.17). Catalysed by dihydrofolate synthase / folylpolyglutamate synthase: SAIN_0212, folC (SAIN_1740).
* Dihydrofolate <=> Tetrahydrofolate. Tetrahydrofolate + NAD+ <=> Dihydrofolate + NADH + H+ (R00936, EC 1.5.1.3). Catalysed by dihydrofolate reductase: folA (SAIN_0765).
* Dihydrofolate <=> Tetrahydrofolate. Tetrahydrofolate + NADP+ <=> Dihydrofolate + NADPH + H+ (R00939, EC 1.5.1.3). Catalysed by dihydrofolate reductase: folA.
* D-Glucose 1-phosphate => UDP-glucose. UTP + D-Glucose 1-phosphate <=> Diphosphate + UDP-glucose (R00289, EC 2.7.7.9). Catalysed by UTP--glucose-1-phosphate uridylyltransferase: galU (SAIN_1619).
* 2-Dehydropantoate => (R)-Pantoate. (R)-Pantoate + NADP+ <=> 2-Dehydropantoate + NADPH + H+ (R02472, EC 1.1.1.169). Catalysed by 2-dehydropantoate 2-reductase: panE (SAIN_0884).
* Thiamine => Thiamin diphosphate. ATP + Thiamine <=> AMP + Thiamin diphosphate (R00619, EC 2.7.6.2). Catalysed by thiamine pyrophosphokinase: SAIN_1636.
* L-Valine <=> 3-Methyl-2-oxobutanoic acid. L-Valine + 2-Oxoglutarate <=> 3-Methyl-2-oxobutanoic acid + L-Glutamate (R01214, EC 2.6.1.42). Catalysed by branched-chain amino acid aminotransferase: SAIN_0982.
* 7,8-Dihydroneopterin 3'-triphosphate => Dihydroneopterin phosphate. 7,8-Dihydroneopterin 3'-triphosphate + H2O <=> Dihydroneopterin phosphate + Diphosphate (R04638, EC 3.6.1.67). Catalysed by dihydroneopterin triphosphate diphosphatase: SAIN_1132.
* Phylloquinone => Phylloquinol. Phylloquinone + NADH + H+ <=> Phylloquinol + NAD+ (R03816, EC 1.6.5.2). Catalysed by NAD(P)H dehydrogenase (quinone): SAIN_1538.
* Menaquinone => Menaquinol. Menaquinone + H+ + NADH <=> Menaquinol + NAD+ (R02964, EC 1.6.5.2). Catalysed by NAD(P)H dehydrogenase (quinone): SAIN_1538.
* NAD+ => NADP+. ATP + NAD+ <=> ADP + NADP+ (R00104, EC 2.7.1.23). Catalysed by NAD+ kinase: ppnK (SAIN_1105).
* Dihydrofolate <=> Folate. Dihydrofolate + NAD+ <=> Folate + NADH + H+ (R02235, EC 1.5.1.3). Catalysed by dihydrofolate reductase: folA.
* Folate => Tetrahydrofolate. Tetrahydrofolate + 2 NAD+ <=> Folate + 2 NADH + 2 H+ (R00937, EC 1.5.1.3). Catalysed by dihydrofolate reductase: folA.
* Tetrahydrofolate <=> THF-L-glutamate. ATP + Tetrahydrofolate + L-Glutamate <=> ADP + Orthophosphate + THF-L-glutamate (R00942, EC 6.3.2.17). Catalysed by dihydrofolate synthase / folylpolyglutamate synthase: SAIN_0212, folC.
* Folate => Tetrahydrofolate. Tetrahydrofolate + 2 NADP+ <=> Folate + 2 NADPH + 2 H+ (R00940, EC 1.5.1.3). Catalysed by dihydrofolate reductase: folA.
* Dihydrofolate <=> Folate. Dihydrofolate + NADP+ <=> Folate + NADPH + H+ (R02236, EC 1.5.1.3). Catalysed by dihydrofolate reductase: folA.
* Enzyme N6-(dihydrolipoyl)lysine <=> Enzyme N6-(lipoyl)lysine. Enzyme N6-(dihydrolipoyl)lysine + NAD+ <=> Enzyme N6-(lipoyl)lysine + NADH + H+ (R07618, EC 1.8.1.4). Catalysed by dihydrolipoyl dehydrogenase: acoL (SAIN_0948).
* Pyridoxal <=> Pyridoxal phosphate. ATP + Pyridoxal <=> ADP + Pyridoxal phosphate (R00174, EC 2.7.1.35). Catalysed by pyridoxine kinase: thiD (SAIN_1464).
* L-Methionine => S-Adenosyl-L-methionine. Orthophosphate + Diphosphate + S-Adenosyl-L-methionine <=> ATP + L-Methionine + H2O (R00177, EC 2.5.1.6). Catalysed by S-adenosylmethionine synthetase: metK (SAIN_0874).
* Nicotinate => Nicotinate D-ribonucleotide. Nicotinate D-ribonucleotide + Diphosphate + ADP + Orthophosphate <=> Nicotinate + 5-Phospho-alpha-D-ribose 1-diphosphate + ATP + H2O + H+ (R01724, EC 6.3.4.21). Catalysed by nicotinate phosphoribosyltransferase: SAIN_0348.
* Pyridoxine <=> Pyridoxine phosphate. ATP + Pyridoxine <=> ADP + Pyridoxine phosphate (R01909, EC 2.7.1.35). Catalysed by pyridoxine kinase: thiD.
* L-Cysteine => [Enzyme]-S-sulfanylcysteine. [Enzyme]-cysteine + L-Cysteine <=> [Enzyme]-S-sulfanylcysteine + L-Alanine (R07460, EC 2.8.1.7). Catalysed by cysteine desulfurase: SAIN_0743, csdA (SAIN_1109).
* Octanoic acid => [Lipoyl-carrier protein E2]-N6-octanoyl-L-lysine. ATP + Octanoic acid + Lipoyl-carrier protein E2 <=> [Lipoyl-carrier protein E2]-N6-octanoyl-L-lysine + AMP + Diphosphate (R12429, EC 6.3.1.20). Catalysed by lipoate---protein ligase: lplA (SAIN_0947).
* 7,8-Dihydrobiopterin => Tetrahydrobiopterin. Tetrahydrobiopterin + NADP+ <=> 7,8-Dihydrobiopterin + NADPH + H+ (R11765, EC 1.5.1.3). Catalysed by dihydrofolate reductase: folA.
* THF-polyglutamate <=> THF-polyglutamate. ATP + THF-polyglutamate(n) + L-Glutamate <=> ADP + Orthophosphate + THF-polyglutamate(n+1) (R04241, EC 6.3.2.17). Catalysed by dihydrofolate synthase / folylpolyglutamate synthase: SAIN_0212, folC.

Name of this pathway: Biosynthesis of cofactors - Streptococcus anginosus C1051
KEGG pathway sang01240
Class: Pathway map

## Modules complete in this genome
* Adenine ribonucleotide biosynthesis, IMP => ADP,ATP (M00049)
* Pyrimidine ribonucleotide biosynthesis, UMP => UDP/UTP,CDP/CTP (M00052)
* C1-unit interconversion, prokaryotes (M00140)
* Coenzyme A biosynthesis, pantothenate => CoA (M00120)
